Amino Acid Metabolism in an organism or community that the file does not name
Subsystem of SRR9274971.asm1 (Gibbons-Lab/2021_microbiome_course_data), a genome-scale metabolic model of an organism or community that the file does not name. It holds 58 reactions and 29 genes.
The model file names no subsystems; reactions are grouped by the subsystem or pathway that their identifiers have in BiGG, VMH, KEGG or MetaCyc, so a group may be only a fragment of its pathway.

reaction | equation | compartment | EC | gene rule | PMID
2ACLMM: 2-Acetolactate methylmutase | (S)-2-Acetolactate → 2-Oxo-3-hydroxyisovalerate | cytosol | - | k141_304_536 | -
KARA4: (R)-2,3-Dihydroxy-3-methylbutanoate:NADP+ oxidoreductase | (R)-2,3-Dihydroxy-3-methylbutanoate + NADP+ ⇌ 2-Oxo-3-hydroxyisovalerate + H+ + NADPH | cytosol | - | k141_304_536 | -
2MBALDH: 2 methylbutanal dehydrogenase acid forming | 2 methylbutyraldehyde + H2O + NAD+ ⇌ 2 methyl butanoic acid + 2 H+ + NADH | cytosol | - | - | -
ACLS_b: Acetolactate synthase | (S)-2-Acetolactate + Thiamine diphosphate ⇌ Hydroxy ethyl Thiamin diphosphate + Pyruvate | cytosol | 2.2.1.6 | k141_630_4 | -
ACSERHS: O3-Acetyl-L-serine acetate-lyase (adding hydrogen sulfide) | O-Acetyl-L-serine + Reduced thioredoxin + Thiosulfate → Acetate + L-Cysteine + Sulfite + Oxidized thioredoxin + H+ | cytosol | - | k141_889_11 | -
ASPTA4: Aspartate transaminase | 2-Oxoglutarate + L-Cysteine → L-Glutamate + Mercaptopyruvate | cytosol | - | k141_304_267 | -
AMPEP5: Aminopeptidase | Ala L glu L + H2O ⇌ L-Alanine + L-Glutamate | cytosol | - | k141_679_3 | -
ALAD_L: L-alanine dehydrogenase | L-Alanine + H2O + NAD+ → H+ + NADH + Ammonium + Pyruvate | cytosol | 1.4.1.1 | k141_30_7 | -
AMPEP12: Aminopeptidase | Ala-Gln + H2O ⇌ L-Alanine + L-Glutamine | cytosol | - | k141_679_3 | -
AMPEP13: Aminopeptidase | Ala L asp L + H2O ⇌ L-Alanine + L-Aspartate | cytosol | - | k141_679_3 | -
AMPEP14: Aminopeptidase | H2O + H+ + Met L ala L C8H16N2O3S ⇌ L-Alanine + L-Methionine | cytosol | - | k141_679_3 | -
AMPEP2: Aminopeptidase | Ala-L-Thr-L + H2O ⇌ L-Alanine + L-Threonine | cytosol | - | k141_679_3 | -
AMPEP4: Aminopeptidase | L-alanylglycine + H2O ⇌ L-Alanine + Glycine | cytosol | - | k141_679_3 | -
AMPEP6: Aminopeptidase | Ala-Leu + H2O ⇌ L-Alanine + L-Leucine | cytosol | - | k141_679_3 | -
AMPEP7: Aminopeptidase | Ala-His + H2O ⇌ L-Alanine + L-Histidine | cytosol | - | k141_679_3 | -
GLYLEUAP: Gly-Leu aminopeptidase | Gly-Leu + H2O ⇌ Glycine + L-Leucine + H+ | cytosol | - | k141_679_3 | -
AMPEP1: Aminopeptidase | Gly asn L + H2O ⇌ L-Asparagine + Glycine | cytosol | - | k141_679_3 | -
AMPEP10: Aminopeptidase | Gly asp L + H2O ⇌ L-Aspartate + Glycine | cytosol | - | k141_679_3 | -
ARGSS2: Argininosuccinate synthase, reversible | L-Aspartate + ATP + L-Citrulline → AMP + N(omega)-(L-Arginino)succinate + Diphosphate + H+ | cytosol | - | k141_6_35 | -
AMPEP3: Aminopeptidase | Gly-Gln + H2O ⇌ L-Glutamine + Glycine | cytosol | - | k141_679_3 | -
CBPS_1: Carbamoyl-phosphate synthase (glutamine-hydrolysing) | 2 ATP + L-Glutamine + H2O + Bicarbonate → 2 ADP + Carbamoyl phosphate + L-Glutamate + 2 H+ + Phosphate | cytosol | - | k141_1068_605 and k141_413_3 | -
OCBT_2: Ornithine carbamoyltransferase | Carbamoyl phosphate + Ornithine ⇌ L-Citrulline + H+ + Phosphate | cytosol | - | k141_989_2 | -
AMPEP8: Aminopeptidase | Gly glu L + H2O ⇌ L-Glutamate + Glycine | cytosol | - | k141_679_3 | -
ORNTAC: Ornithine transacetylase | N2-Acetyl-L-ornithine + L-Glutamate ⇌ N-Acetyl-L-glutamate + Ornithine | cytosol | 2.3.1.35 | k141_6_40 | -
AMPEP9: Aminopeptidase | Gly-Met + H2O ⇌ Glycine + L-Methionine | cytosol | - | k141_679_3 | -
GLYCYSAP: Gly-Cys aminopeptidase | Gly-Cys + H2O ⇌ L-Cysteine + Glycine + H+ | cytosol | - | k141_679_3 | -
GLYPHEAP: Gly-Phe aminopeptidase | Gly-Phe + H2O ⇌ Glycine + L-Phenylalanine + H+ | cytosol | - | k141_679_3 | -
GLYTYRAP: Gly-Try aminopeptidase | Gly-Tyr + H2O ⇌ Glycine + L-Tyrosine + H+ | cytosol | - | k141_679_3 | -
PLPS: Pyridoxal-5-phosphate synthase | Glyceraldehyde 3-phosphate + L-Glutamine + Alpha-D-Ribose 5-phosphate → L-Glutamate + 3 H2O + H+ + Phosphate + Pyridoxal 5'-phosphate | cytosol | - | k141_912_13 and k141_912_14 | -
PLPS_1: Pyridoxal-5-phosphate synthase | Glyceraldehyde 3-phosphate + L-Glutamine + D-Ribulose 5-phosphate → L-Glutamate + 3 H2O + H+ + Phosphate + Pyridoxal 5'-phosphate | cytosol | - | k141_912_13 and k141_912_14 | -
PTHRP: Phospho-threonine phosphatase | H2O + L-Threonine O-3-phosphate ⇌ Phosphate + L-Threonine | cytosol | - | k141_304_52 | -
STPT2: Threonine phosphotransferase | O-Phospho-L-serine + L-Threonine → L-Serine + L-Threonine O-3-phosphate | cytosol | - | k141_934_19 | -
AMPEP11: Aminopeptidase | Gly pro L C7H12N2O3 + H2O → Glycine + H+ + L-Proline | cytosol | - | k141_679_3 | -
PRO1y: Proline oxidase (L-proline, NADP) | NADP+ + L-Proline → 1-Pyrroline-5-carboxylate + 2 H+ + NADPH | cytosol | 1.5.1.2 | k141_279_3 | -
AMPEP15: Aminopeptidase | H2O + Proline-histidine-glutamine tripeptide → L-Glutamate + L-Histidine + L-Proline | cytosol | - | k141_679_3 | -
AMPEP16: Aminopeptidase | H2O + Lysine-glutamine-glycine tripeptide → L-Glutamate + Glycine + L-Lysine | cytosol | - | k141_679_3 | -
AMPEP17: Aminopeptidase | Glycine-glycine-glutamine tripeptide + H2O → L-Glutamine + 2 Glycine | cytosol | - | k141_679_3 | -
AMPEP18: Aminopeptidase | H2O + Serine-glutamine-glycine tripeptide → L-Glutamate + Glycine + L-Serine | cytosol | - | k141_679_3 | -
ASAD_1: Aspartate-semialdehyde dehydrogenase | 4-Phospho-L-aspartate + NADPH + H+ ⇌ L-Aspartate 4-semialdehyde + NADP+ + Phosphate | cytosol | - | k141_981_2 | -
CYSGL: Cystathionine gamma-lyase | O-Acetyl-L-serine + L-Homocysteine → Acetate + L-Cystathionine + H+ | cytosol | - | k141_1068_555 | -
DHQS_2: 3-dehydroquinate synthase | 2-Dehydro-3-deoxy-D-arabino-heptonate 7-phosphate → 3-Dehydroquinate + Phosphate | cytosol | - | k141_934_10 | -
HCITS: Homocitrate synthase | Acetyl-CoA + 2-Oxoglutarate + H2O + 2 H+ → CoA + 2 Hydroxybutane 1 2 4 tricarboxylate C7H7O7 | cytosol | - | k141_291_8 | -
HSK_2: Homoserine kinase | ATP + L-Homoserine → ADP + O-Phospho-L-homoserine + H+ | cytosol | - | k141_912_22 | -
LHISO: L-Histidinol NAD oxidoreductase | L-Histidinol + NAD+ → H+ + L-Histidinal + NADH | cytosol | - | k141_6_263 | -
LHIST: L-Histidinal NAD oxidoreductase | H2O + L-Histidinal + NAD+ → 2 H+ + L-Histidine + NADH | cytosol | - | k141_6_263 | -
MHPGLUT2: 5-methyltetrahydropteroyltriglutamate methyltransferase | S-Adenosyl-L-homocysteine + H+ + 5 Methyltetrahydropteroyltri L glutamate C25H36N8O12 ⇌ S-Adenosyl-L-methionine + Tetrahydropteroyltri L glutamate C24H34N8O12 | cytosol | - | k141_414_16 | -
PRATPP_1: Phosphoribosyl-ATP pyrophosphatase | H2O + 1-(5-Phosphoribosyl)-ATP → Diphosphate + 1-(5-Phosphoribosyl)-AMP + H+ | cytosol | - | k141_1021_2 | -
PSCVT_1: 3-phosphoshikimate 1-carboxyvinyltransferase | Phosphoenolpyruvate + Shikimate 5-phosphate ⇌ 5-O-(1-Carboxyvinyl)-3-phosphoshikimate + Phosphate | cytosol | - | k141_459_1 | -
CHORS_1: Chorismate synthase | 5-O-(1-Carboxyvinyl)-3-phosphoshikimate → Chorismate + Phosphate | cytosol | - | k141_680_112 | -
PTAILE: 2 oxobutanoyl coa phosphotransacetylation | 2-Methylbutanoyl-CoA + Phosphate → 2 methylbutanoyl p + CoA | cytosol | - | k141_680_129 | -
ACKILE: 2 methylbutanoyl p acyl kinase | 2 methylbutanoyl p + ADP → 2 methyl butanoic acid + ATP | cytosol | - | k141_173_2 or k141_680_128 | -
PTALEU: Isovaleryl coa phosphotransacetylation | Isovaleryl-CoA + Phosphate → CoA + Isovaleryl phosphate | cytosol | - | k141_680_129 | -
ACKLEU: Isovaleryl p acyl kinase | ADP + Isovaleryl phosphate → 3 methylbutanoic acid + ATP | cytosol | - | k141_173_2 or k141_680_128 | -
PTAVAL: Isobutyryl phosphotransacetylase | Isobutyryl-CoA + Phosphate → CoA + Isobutyryl phosphate | cytosol | - | k141_680_129 | -
ACKVAL: Isobutyryl p acyl kinase | ADP + Isobutyryl phosphate → 2 methylpropanoic acid + ATP | cytosol | - | k141_173_2 or k141_680_128 | -
2MPAt6: 2 methylpropanoic acid transport H symport | 2 methylpropanoic acid [cytosol] + H+ [cytosol] ⇌ 2 methylpropanoic acid [extracellular space] + H+ [extracellular space] | several | - | - | -
PUTA3 | L-Glutamate 5-semialdehyde + H2O + NAD+ → L-Glutamate + 2 H+ + NADH | cytosol | 1.2.1.88, 1.5.1.12 | k141_279_3 | -
STPT1: Phosphoserine:homoserine phosphotransferase | L-Homoserine + O-Phospho-L-serine → O-Phospho-L-homoserine + L-Serine | cytosol | - | k141_934_19 | -

Genes: k141_304_536, k141_173_2, k141_680_128, k141_630_4, k141_889_11, k141_30_7, k141_679_3, k141_6_35, k141_981_2, k141_304_267, k141_1068_605, k141_413_3, k141_680_112, k141_1068_555, k141_934_10, k141_291_8, k141_912_22, k141_6_263, k141_414_16, k141_989_2, k141_6_40, k141_912_13, k141_912_14, k141_1021_2, k141_279_3, k141_459_1, k141_680_129, k141_304_52, k141_934_19